Mus musculus (SchroederLabWSU/ecMMU1868-TPS): Drug metabolism (part 4 of 12)
Organism: Mus musculus
1421 reactions and 65 genes.

reaction | equation | compartment | EC | gene rule | PMID
Passive diffusion of atorvastatin into enterocytes (reversible) | atorvastatin-acid [cytoplasm] -> atorvastatin-acid [extracellular] | several | - | - | -
Efflux of atorvastatin acid by P-gp from the enterocytes into lumen | Adenosine Triphosphate [cytoplasm] + atorvastatin-acid [cytoplasm] + Water [cytoplasm] + 0.674626 prot_A0A0G2JF49 [cytoplasm] -> Adenosine Diphosphate [cytoplasm] + atorvastatin-acid [extracellular] + Proton [cytoplasm] + Orthophosphate [cytoplasm] | several | - | Abcb1b | -
Lactonization of atorvastatin in hepatocytes | Adenosine Triphosphate + atorvastatin-acid + 0.915963 prot_standard -> Adenosine Monophosphate + atorvastatin-lactone + Diphosphate | cytoplasm | - | - | -
Conversion of lactone to acid form of atorvastatin in hepatocytes | atorvastatin-lactone + Water + 1.55739 prot_Q99JS7 -> atorvastatin-acid + Proton | cytoplasm | - | Pon3 | -
Uptake of atorvastatin-lactone into hepatocytes (reversible) | atorvastatin-lactone [cytoplasm] + Bicarbonate [extracellular] + 0.0292857 prot_Q8BZU3 [cytoplasm] -> atorvastatin-lactone [extracellular] + Bicarbonate [cytoplasm] | several | - | Slco2b1 | -
Uptake of atorvastatin-lactone into hepatocytes | atorvastatin-lactone [extracellular] + Bicarbonate [cytoplasm] + 0.0292857 prot_Q8BZU3 [cytoplasm] -> atorvastatin-lactone [cytoplasm] + Bicarbonate [extracellular] | several | - | Slco2b1 | -
ATVLACitr | atorvastatin-lactone [cytoplasm] -> atorvastatin-lactone [endoplasmic_reticulum] | several | - | - | -
Oxidation of atorvastatin lactone to 2-hydroxy-atorvastatin-lactone in hepatocytes | atorvastatin-lactone [endoplasmic_reticulum] + Proton [endoplasmic_reticulum] + Nicotinamide Adenine Dinucleotide Phosphate - Reduced [endoplasmic_reticulum] + Oxygen [endoplasmic_reticulum] + 0.13059 prot_D3Z707 [cytoplasm] -> 2-hydroxy-atorvastatin-lactone / ortho-hydroxy-atorvastatin lactone [endoplasmic_reticulum] + Water [endoplasmic_reticulum] + Nicotinamide Adenine Dinucleotide Phosphate [endoplasmic_reticulum] | several | - | Cyp3a25 | -
Glucuronidation of 2-hydroxy-atorvastatin-lactone in hepatocytes | 2-hydroxy-atorvastatin-lactone / ortho-hydroxy-atorvastatin lactone [endoplasmic_reticulum] + 0.0116948 prot_P70691 [cytoplasm] + Uridine-5'-Diphosphate-Glucuronate [endoplasmic_reticulum] -> 2-hydroxy-atorvastatin-lactone-glucuronide [endoplasmic_reticulum] + Proton [endoplasmic_reticulum] + Uridine Diphosphate [endoplasmic_reticulum] | several | - | Ugt1a2 | -
2HATVLACGLUCitr | 2-hydroxy-atorvastatin-lactone-glucuronide [endoplasmic_reticulum] -> 2-hydroxy-atorvastatin-lactone-glucuronide [cytoplasm] | several | - | - | -
2HATVLACGLUCitr (reversible) | 2-hydroxy-atorvastatin-lactone-glucuronide [cytoplasm] -> 2-hydroxy-atorvastatin-lactone-glucuronide [endoplasmic_reticulum] | several | - | - | -
Efflux of 2-hydroxy-atorvastatin-lactone-glucuronide into bile | 2-hydroxy-atorvastatin-lactone-glucuronide [cytoplasm] + Adenosine Triphosphate [cytoplasm] + Water [cytoplasm] + 0.314753 prot_Q9JL42 [cytoplasm] -> 2-hydroxy-atorvastatin-lactone-glucuronide [extracellular] + Adenosine Diphosphate [cytoplasm] + Proton [cytoplasm] + Orthophosphate [cytoplasm] | several | - | Abcc2 | -
Efflux of 2-hydroxy-atorvastatin-lactone-glucuronide into bile | 2-hydroxy-atorvastatin-lactone-glucuronide [cytoplasm] + Adenosine Triphosphate [cytoplasm] + Water [cytoplasm] + 0.674626 prot_A0A0G2JF49 [cytoplasm] -> 2-hydroxy-atorvastatin-lactone-glucuronide [extracellular] + Adenosine Diphosphate [cytoplasm] + Proton [cytoplasm] + Orthophosphate [cytoplasm] | several | - | Abcb1b | -
Glucuronidation of 2-hydroxy-atorvastatin-lactone in hepatocytes | 2-hydroxy-atorvastatin-lactone / ortho-hydroxy-atorvastatin lactone [endoplasmic_reticulum] + 0.0116537 prot_B2RT14 [cytoplasm] + Uridine-5'-Diphosphate-Glucuronate [endoplasmic_reticulum] -> 2-hydroxy-atorvastatin-lactone-glucuronide [endoplasmic_reticulum] + Proton [endoplasmic_reticulum] + Uridine Diphosphate [endoplasmic_reticulum] | several | - | Ugt1a5 | -
Oxidation of atorvastatin lactone to 2-hydroxy-atorvastatin-lactone in hepatocytes | atorvastatin-lactone [endoplasmic_reticulum] + Proton [endoplasmic_reticulum] + Nicotinamide Adenine Dinucleotide Phosphate - Reduced [endoplasmic_reticulum] + Oxygen [endoplasmic_reticulum] + 0.526455 prot_Q3UW87 [cytoplasm] -> 2-hydroxy-atorvastatin-lactone / ortho-hydroxy-atorvastatin lactone [endoplasmic_reticulum] + Water [endoplasmic_reticulum] + Nicotinamide Adenine Dinucleotide Phosphate [endoplasmic_reticulum] | several | - | Cyp3a13 | -
Oxidation of atorvastatin lactone to 2-hydroxy-atorvastatin-lactone in hepatocytes | atorvastatin-lactone [endoplasmic_reticulum] + Proton [endoplasmic_reticulum] + Nicotinamide Adenine Dinucleotide Phosphate - Reduced [endoplasmic_reticulum] + Oxygen [endoplasmic_reticulum] + 0.357375 prot_Q2KHL4 [cytoplasm] -> 2-hydroxy-atorvastatin-lactone / ortho-hydroxy-atorvastatin lactone [endoplasmic_reticulum] + Water [endoplasmic_reticulum] + Nicotinamide Adenine Dinucleotide Phosphate [endoplasmic_reticulum] | several | - | Cyp3a16 | -
Oxidation of atorvastatin lactone to 2-hydroxy-atorvastatin-lactone in hepatocytes | atorvastatin-lactone [endoplasmic_reticulum] + Proton [endoplasmic_reticulum] + Nicotinamide Adenine Dinucleotide Phosphate - Reduced [endoplasmic_reticulum] + Oxygen [endoplasmic_reticulum] + 2.28026 prot_Q9EQW4 [cytoplasm] -> 2-hydroxy-atorvastatin-lactone / ortho-hydroxy-atorvastatin lactone [endoplasmic_reticulum] + Water [endoplasmic_reticulum] + Nicotinamide Adenine Dinucleotide Phosphate [endoplasmic_reticulum] | several | - | Cyp3a44 | -
Oxidation of atorvastatin lactone to 2-hydroxy-atorvastatin-lactone in hepatocytes | atorvastatin-lactone [endoplasmic_reticulum] + Proton [endoplasmic_reticulum] + Nicotinamide Adenine Dinucleotide Phosphate - Reduced [endoplasmic_reticulum] + Oxygen [endoplasmic_reticulum] + 0.304686 prot_Q3UEN8 [cytoplasm] -> 2-hydroxy-atorvastatin-lactone / ortho-hydroxy-atorvastatin lactone [endoplasmic_reticulum] + Water [endoplasmic_reticulum] + Nicotinamide Adenine Dinucleotide Phosphate [endoplasmic_reticulum] | several | - | Cyp3a11 | -
Oxidation of atorvastatin lactone to 2-hydroxy-atorvastatin-lactone in hepatocytes | atorvastatin-lactone [endoplasmic_reticulum] + Proton [endoplasmic_reticulum] + Nicotinamide Adenine Dinucleotide Phosphate - Reduced [endoplasmic_reticulum] + Oxygen [endoplasmic_reticulum] + 0.228801 prot_A0A0G2JE14 [cytoplasm] -> 2-hydroxy-atorvastatin-lactone / ortho-hydroxy-atorvastatin lactone [endoplasmic_reticulum] + Water [endoplasmic_reticulum] + Nicotinamide Adenine Dinucleotide Phosphate [endoplasmic_reticulum] | several | - | Cyp3a59 | -
Oxidation of atorvastatin lactone to 2-hydroxy-atorvastatin-lactone in hepatocytes | atorvastatin-lactone [endoplasmic_reticulum] + Proton [endoplasmic_reticulum] + Nicotinamide Adenine Dinucleotide Phosphate - Reduced [endoplasmic_reticulum] + Oxygen [endoplasmic_reticulum] + 1.23229 prot_D3YYZ0 [cytoplasm] -> 2-hydroxy-atorvastatin-lactone / ortho-hydroxy-atorvastatin lactone [endoplasmic_reticulum] + Water [endoplasmic_reticulum] + Nicotinamide Adenine Dinucleotide Phosphate [endoplasmic_reticulum] | several | - | Cyp3a57 | -
Oxidation of atorvastatin lactone to 2-hydroxy-atorvastatin-lactone in hepatocytes | atorvastatin-lactone [endoplasmic_reticulum] + Proton [endoplasmic_reticulum] + Nicotinamide Adenine Dinucleotide Phosphate - Reduced [endoplasmic_reticulum] + Oxygen [endoplasmic_reticulum] + 0.224103 prot_Q9JMA7 [cytoplasm] -> 2-hydroxy-atorvastatin-lactone / ortho-hydroxy-atorvastatin lactone [endoplasmic_reticulum] + Water [endoplasmic_reticulum] + Nicotinamide Adenine Dinucleotide Phosphate [endoplasmic_reticulum] | several | - | Cyp3a41b | -
Oxidation of atorvastatin lactone to 2-hydroxy-atorvastatin-lactone in hepatocytes | atorvastatin-lactone [endoplasmic_reticulum] + Proton [endoplasmic_reticulum] + Nicotinamide Adenine Dinucleotide Phosphate - Reduced [endoplasmic_reticulum] + Oxygen [endoplasmic_reticulum] + 0.131597 prot_Q9JMA7 [cytoplasm] -> 2-hydroxy-atorvastatin-lactone / ortho-hydroxy-atorvastatin lactone [endoplasmic_reticulum] + Water [endoplasmic_reticulum] + Nicotinamide Adenine Dinucleotide Phosphate [endoplasmic_reticulum] | several | - | Cyp3a41a | -
Oxidation of atorvastatin lactone to 4-hydroxy-atorvastatin-lactone in hepatocytes | atorvastatin-lactone [endoplasmic_reticulum] + Proton [endoplasmic_reticulum] + Nicotinamide Adenine Dinucleotide Phosphate - Reduced [endoplasmic_reticulum] + Oxygen [endoplasmic_reticulum] + 0.13059 prot_D3Z707 [cytoplasm] -> 4-hydroxy-atorvastatin-lactone / para-hydroxy-atorvastatin lactone [endoplasmic_reticulum] + Water [endoplasmic_reticulum] + Nicotinamide Adenine Dinucleotide Phosphate [endoplasmic_reticulum] | several | - | Cyp3a25 | -
Oxidation of atorvastatin lactone to 4-hydroxy-atorvastatin-lactone in hepatocytes | atorvastatin-lactone [endoplasmic_reticulum] + Proton [endoplasmic_reticulum] + Nicotinamide Adenine Dinucleotide Phosphate - Reduced [endoplasmic_reticulum] + Oxygen [endoplasmic_reticulum] + 0.526455 prot_Q3UW87 [cytoplasm] -> 4-hydroxy-atorvastatin-lactone / para-hydroxy-atorvastatin lactone [endoplasmic_reticulum] + Water [endoplasmic_reticulum] + Nicotinamide Adenine Dinucleotide Phosphate [endoplasmic_reticulum] | several | - | Cyp3a13 | -
Oxidation of atorvastatin lactone to 4-hydroxy-atorvastatin-lactone in hepatocytes | atorvastatin-lactone [endoplasmic_reticulum] + Proton [endoplasmic_reticulum] + Nicotinamide Adenine Dinucleotide Phosphate - Reduced [endoplasmic_reticulum] + Oxygen [endoplasmic_reticulum] + 0.357375 prot_Q2KHL4 [cytoplasm] -> 4-hydroxy-atorvastatin-lactone / para-hydroxy-atorvastatin lactone [endoplasmic_reticulum] + Water [endoplasmic_reticulum] + Nicotinamide Adenine Dinucleotide Phosphate [endoplasmic_reticulum] | several | - | Cyp3a16 | -
Oxidation of atorvastatin lactone to 4-hydroxy-atorvastatin-lactone in hepatocytes | atorvastatin-lactone [endoplasmic_reticulum] + Proton [endoplasmic_reticulum] + Nicotinamide Adenine Dinucleotide Phosphate - Reduced [endoplasmic_reticulum] + Oxygen [endoplasmic_reticulum] + 2.28026 prot_Q9EQW4 [cytoplasm] -> 4-hydroxy-atorvastatin-lactone / para-hydroxy-atorvastatin lactone [endoplasmic_reticulum] + Water [endoplasmic_reticulum] + Nicotinamide Adenine Dinucleotide Phosphate [endoplasmic_reticulum] | several | - | Cyp3a44 | -
Oxidation of atorvastatin lactone to 4-hydroxy-atorvastatin-lactone in hepatocytes | atorvastatin-lactone [endoplasmic_reticulum] + Proton [endoplasmic_reticulum] + Nicotinamide Adenine Dinucleotide Phosphate - Reduced [endoplasmic_reticulum] + Oxygen [endoplasmic_reticulum] + 0.304686 prot_Q3UEN8 [cytoplasm] -> 4-hydroxy-atorvastatin-lactone / para-hydroxy-atorvastatin lactone [endoplasmic_reticulum] + Water [endoplasmic_reticulum] + Nicotinamide Adenine Dinucleotide Phosphate [endoplasmic_reticulum] | several | - | Cyp3a11 | -
Oxidation of atorvastatin lactone to 4-hydroxy-atorvastatin-lactone in hepatocytes | atorvastatin-lactone [endoplasmic_reticulum] + Proton [endoplasmic_reticulum] + Nicotinamide Adenine Dinucleotide Phosphate - Reduced [endoplasmic_reticulum] + Oxygen [endoplasmic_reticulum] + 0.228801 prot_A0A0G2JE14 [cytoplasm] -> 4-hydroxy-atorvastatin-lactone / para-hydroxy-atorvastatin lactone [endoplasmic_reticulum] + Water [endoplasmic_reticulum] + Nicotinamide Adenine Dinucleotide Phosphate [endoplasmic_reticulum] | several | - | Cyp3a59 | -
Oxidation of atorvastatin lactone to 4-hydroxy-atorvastatin-lactone in hepatocytes | atorvastatin-lactone [endoplasmic_reticulum] + Proton [endoplasmic_reticulum] + Nicotinamide Adenine Dinucleotide Phosphate - Reduced [endoplasmic_reticulum] + Oxygen [endoplasmic_reticulum] + 1.23229 prot_D3YYZ0 [cytoplasm] -> 4-hydroxy-atorvastatin-lactone / para-hydroxy-atorvastatin lactone [endoplasmic_reticulum] + Water [endoplasmic_reticulum] + Nicotinamide Adenine Dinucleotide Phosphate [endoplasmic_reticulum] | several | - | Cyp3a57 | -
Oxidation of atorvastatin lactone to 4-hydroxy-atorvastatin-lactone in hepatocytes | atorvastatin-lactone [endoplasmic_reticulum] + Proton [endoplasmic_reticulum] + Nicotinamide Adenine Dinucleotide Phosphate - Reduced [endoplasmic_reticulum] + Oxygen [endoplasmic_reticulum] + 0.224103 prot_Q9JMA7 [cytoplasm] -> 4-hydroxy-atorvastatin-lactone / para-hydroxy-atorvastatin lactone [endoplasmic_reticulum] + Water [endoplasmic_reticulum] + Nicotinamide Adenine Dinucleotide Phosphate [endoplasmic_reticulum] | several | - | Cyp3a41b | -
Oxidation of atorvastatin lactone to 4-hydroxy-atorvastatin-lactone in hepatocytes | atorvastatin-lactone [endoplasmic_reticulum] + Proton [endoplasmic_reticulum] + Nicotinamide Adenine Dinucleotide Phosphate - Reduced [endoplasmic_reticulum] + Oxygen [endoplasmic_reticulum] + 0.131597 prot_Q9JMA7 [cytoplasm] -> 4-hydroxy-atorvastatin-lactone / para-hydroxy-atorvastatin lactone [endoplasmic_reticulum] + Water [endoplasmic_reticulum] + Nicotinamide Adenine Dinucleotide Phosphate [endoplasmic_reticulum] | several | - | Cyp3a41a | -
Glucuronidation of atorvastatin lactone to atorvastain lactone ether glucuronide (G3) in hepatocytes | atorvastatin-lactone [endoplasmic_reticulum] + 0.0116948 prot_P70691 [cytoplasm] + Uridine-5'-Diphosphate-Glucuronate [endoplasmic_reticulum] -> atorvastatin-lactone-ether-glucuronide / G3 [endoplasmic_reticulum] + Proton [endoplasmic_reticulum] + Uridine Diphosphate [endoplasmic_reticulum] | several | - | Ugt1a2 | -
Spontaneous conversion of atorvastain lactone ether glucuronide (G3) to atorvastatin-lactone in hepatocytes | atorvastatin-lactone-ether-glucuronide / G3 [endoplasmic_reticulum] + Water [endoplasmic_reticulum] + 0.915963 prot_standard [cytoplasm] -> atorvastatin-lactone [endoplasmic_reticulum] + D-Glucuronate [endoplasmic_reticulum] | several | - | - | -
Glucuronidation of atorvastatin lactone to atorvastain lactone ether glucuronide (G3) in hepatocytes | atorvastatin-lactone [endoplasmic_reticulum] + 0.0116537 prot_B2RT14 [cytoplasm] + Uridine-5'-Diphosphate-Glucuronate [endoplasmic_reticulum] -> atorvastatin-lactone-ether-glucuronide / G3 [endoplasmic_reticulum] + Proton [endoplasmic_reticulum] + Uridine Diphosphate [endoplasmic_reticulum] | several | - | Ugt1a5 | -
Glucuronidation of atorvastatin lactone to atorvastain lactone ether glucuronide (G3) in hepatocytes | atorvastatin-lactone [endoplasmic_reticulum] + 0.0116487 prot_Q63886 [cytoplasm] + Uridine-5'-Diphosphate-Glucuronate [endoplasmic_reticulum] -> atorvastatin-lactone-ether-glucuronide / G3 [endoplasmic_reticulum] + Proton [endoplasmic_reticulum] + Uridine Diphosphate [endoplasmic_reticulum] | several | - | Ugt1a1 | -
Glucuronidation of atorvastatin lactone to atorvastain lactone ether glucuronide (G3) in hepatocytes | atorvastatin-lactone [endoplasmic_reticulum] + 0.0117232 prot_Q6XL46 [cytoplasm] + Uridine-5'-Diphosphate-Glucuronate [endoplasmic_reticulum] -> atorvastatin-lactone-ether-glucuronide / G3 [endoplasmic_reticulum] + Proton [endoplasmic_reticulum] + Uridine Diphosphate [endoplasmic_reticulum] | several | - | Ugt1a9 | -
Glucuronidation of atorvastatin lactone to atorvastain lactone ether glucuronide (G3) in hepatocytes | atorvastatin-lactone [endoplasmic_reticulum] + 0.00440014 prot_D3Z7G0 [cytoplasm] + Uridine-5'-Diphosphate-Glucuronate [endoplasmic_reticulum] -> atorvastatin-lactone-ether-glucuronide / G3 [endoplasmic_reticulum] + Proton [endoplasmic_reticulum] + Uridine Diphosphate [endoplasmic_reticulum] | several | - | Ugt1a10 | -
Glucuronidation of atorvastatin lactone to atorvastain lactone ether glucuronide (G3) in hepatocytes | atorvastatin-lactone [endoplasmic_reticulum] + 0.0117464 prot_Q3UEI8 [cytoplasm] + Uridine-5'-Diphosphate-Glucuronate [endoplasmic_reticulum] -> atorvastatin-lactone-ether-glucuronide / G3 [endoplasmic_reticulum] + Proton [endoplasmic_reticulum] + Uridine Diphosphate [endoplasmic_reticulum] | several | - | Ugt2b35 | -
Glucuronidation of atorvastatin lactone to atorvastain lactone ether glucuronide (G3) in hepatocytes | atorvastatin-lactone [endoplasmic_reticulum] + 0.0113713 prot_B7ZP03 [cytoplasm] + Uridine-5'-Diphosphate-Glucuronate [endoplasmic_reticulum] -> atorvastatin-lactone-ether-glucuronide / G3 [endoplasmic_reticulum] + Proton [endoplasmic_reticulum] + Uridine Diphosphate [endoplasmic_reticulum] | several | - | Ugt2b36 | -
ATVLACitr (reversible) | atorvastatin-lactone [endoplasmic_reticulum] -> atorvastatin-lactone [cytoplasm] | several | - | - | -
Passive diffusion of atorvastatin lactone into hepatocytes (reversible) | atorvastatin-lactone [cytoplasm] -> atorvastatin-lactone [extracellular] | several | - | - | -
Passive diffusion of atorvastatin lactone into hepatocytes | atorvastatin-lactone [extracellular] -> atorvastatin-lactone [cytoplasm] | several | - | - | -
Efflux of atorvastatin lactone by P-gp from the enterocytes into lumen | Adenosine Triphosphate [cytoplasm] + atorvastatin-lactone [cytoplasm] + Water [cytoplasm] + 134.737 prot_A0A0G2JF49 [cytoplasm] -> Adenosine Diphosphate [cytoplasm] + atorvastatin-lactone [extracellular] + Proton [cytoplasm] + Orthophosphate [cytoplasm] | several | - | Abcb1b | -
Cerivastatin uptake by hepatocytes (reversible) | cerivastatin [cytoplasm] + Bicarbonate [extracellular] + 0.0292857 prot_Q8BZU3 [cytoplasm] -> cerivastatin [extracellular] + Bicarbonate [cytoplasm] | several | - | Slco2b1 | -
Cerivastatin uptake by hepatocytes by active transport | Adenosine Triphosphate [cytoplasm] + cerivastatin [extracellular] + Water [cytoplasm] -> Adenosine Diphosphate [cytoplasm] + cerivastatin [cytoplasm] + Proton [cytoplasm] + Orthophosphate [cytoplasm] | several | - | - | -
Efflux of cerivastatin by P-gp or BCRP from the enterocytes into lumen | Adenosine Triphosphate [cytoplasm] + cerivastatin [cytoplasm] + Water [cytoplasm] + 149.96 prot_A0A0G2JF49 [cytoplasm] -> Adenosine Diphosphate [cytoplasm] + cerivastatin [extracellular] + Proton [cytoplasm] + Orthophosphate [cytoplasm] | several | - | Abcb1b | -
Cerivastatin uptake by hepatocytes | cerivastatin [extracellular] + Bicarbonate [cytoplasm] + 0.0292857 prot_Q8BZU3 [cytoplasm] -> cerivastatin [cytoplasm] + Bicarbonate [extracellular] | several | - | Slco2b1 | -
Efflux of cerivastatin by P-gp or BCRP from the enterocytes into lumen | Adenosine Triphosphate [cytoplasm] + cerivastatin [cytoplasm] + Water [cytoplasm] + 0.723436 prot_A0A0N4SWA2 [cytoplasm] -> Adenosine Diphosphate [cytoplasm] + cerivastatin [extracellular] + Proton [cytoplasm] + Orthophosphate [cytoplasm] | several | - | Abcg2 | -
Cerivastatin uptake by enterocytes | cerivastatin [extracellular] -> cerivastatin [cytoplasm] | several | - | - | -
CRVSitr | cerivastatin [cytoplasm] -> cerivastatin [endoplasmic_reticulum] | several | - | - | -
Hydroxylation of cerivastatin to M23 in hepatocytes | cerivastatin [endoplasmic_reticulum] + Proton [endoplasmic_reticulum] + Nicotinamide Adenine Dinucleotide Phosphate - Reduced [endoplasmic_reticulum] + Oxygen [endoplasmic_reticulum] + 0.127608 prot_P56655 [cytoplasm] -> cerivastatin-M23 [endoplasmic_reticulum] + Water [endoplasmic_reticulum] + Nicotinamide Adenine Dinucleotide Phosphate [endoplasmic_reticulum] | several | - | Cyp2c38 | -
Glucuronidation of cerivastatin-M23 | cerivastatin-M23 [endoplasmic_reticulum] + 0.0116487 prot_Q63886 [cytoplasm] + Uridine-5'-Diphosphate-Glucuronate [endoplasmic_reticulum] -> cerivastatin-M23-glucuronide [endoplasmic_reticulum] + Proton [endoplasmic_reticulum] + Uridine Diphosphate [endoplasmic_reticulum] | several | - | Ugt1a1 | -
Beta-glucuronidase of cerivastatin-M23-glucuronide to M23 form | cerivastatin-M23-glucuronide [endoplasmic_reticulum] + Water [endoplasmic_reticulum] + 0.103049 prot_P12265 [cytoplasm] -> cerivastatin-M23 [endoplasmic_reticulum] + D-Glucuronate [endoplasmic_reticulum] | several | - | Gusb | -
Glucuronidation of cerivastatin-M23 | cerivastatin-M23 [endoplasmic_reticulum] + 0.0116948 prot_P70691 [cytoplasm] + Uridine-5'-Diphosphate-Glucuronate [endoplasmic_reticulum] -> cerivastatin-M23-glucuronide [endoplasmic_reticulum] + Proton [endoplasmic_reticulum] + Uridine Diphosphate [endoplasmic_reticulum] | several | - | Ugt1a2 | -
Hydroxylation of cerivastatin to M23 in hepatocytes | cerivastatin [endoplasmic_reticulum] + Proton [endoplasmic_reticulum] + Nicotinamide Adenine Dinucleotide Phosphate - Reduced [endoplasmic_reticulum] + Oxygen [endoplasmic_reticulum] + 0.126443 prot_Q64458 [cytoplasm] -> cerivastatin-M23 [endoplasmic_reticulum] + Water [endoplasmic_reticulum] + Nicotinamide Adenine Dinucleotide Phosphate [endoplasmic_reticulum] | several | - | Cyp2c29 | -
Hydroxylation of cerivastatin to M23 in hepatocytes | cerivastatin [endoplasmic_reticulum] + Proton [endoplasmic_reticulum] + Nicotinamide Adenine Dinucleotide Phosphate - Reduced [endoplasmic_reticulum] + Oxygen [endoplasmic_reticulum] + 0.126695 prot_P56656 [cytoplasm] -> cerivastatin-M23 [endoplasmic_reticulum] + Water [endoplasmic_reticulum] + Nicotinamide Adenine Dinucleotide Phosphate [endoplasmic_reticulum] | several | - | Cyp2c39 | -
CRVSitr (reversible) | cerivastatin [endoplasmic_reticulum] -> cerivastatin [cytoplasm] | several | - | - | -
Cerivastatin uptake by enterocytes (reversible) | cerivastatin [cytoplasm] -> cerivastatin [extracellular] | several | - | - | -
Uptake of fluvastatin by enterocytes (reversible) | fluvastatin [cytoplasm] + Bicarbonate [extracellular] + 0.0292857 prot_Q8BZU3 [cytoplasm] -> fluvastatin [extracellular] + Bicarbonate [cytoplasm] | several | - | Slco2b1 | -
Efflux of fluvastatin from enterocytes into portal blood (reversible) | fluvastatin [extracellular] -> fluvastatin [cytoplasm] | several | - | - | -
FVSCOAhc | Adenosine Triphosphate + Coenzyme A + fluvastatin + 0.915963 prot_standard -> Adenosine Monophosphate + fluvastatin-CoA form + Diphosphate | cytoplasm | - | - | -
FVSCOAitx | fluvastatin-CoA form [cytoplasm] -> fluvastatin-CoA form [peroxisome] | several | - | - | -
FVSCOAitx (reversible) | fluvastatin-CoA form [peroxisome] -> fluvastatin-CoA form [cytoplasm] | several | - | - | -
FVSitr | fluvastatin [cytoplasm] -> fluvastatin [endoplasmic_reticulum] | several | - | - | -
Oxidation of fluvastatin to 5-hydroxy-fluvastatin in hepatocytes | fluvastatin [endoplasmic_reticulum] + Proton [endoplasmic_reticulum] + Nicotinamide Adenine Dinucleotide Phosphate - Reduced [endoplasmic_reticulum] + Oxygen [endoplasmic_reticulum] + 288.067 prot_D6RJ25 [cytoplasm] -> 5-hydroxy-fluvastatin [endoplasmic_reticulum] + Water [endoplasmic_reticulum] + Nicotinamide Adenine Dinucleotide Phosphate [endoplasmic_reticulum] | several | - | Cyp2c66 | -
Glucuronidation of 5-hydroxy-fluvastatin | 5-hydroxy-fluvastatin [endoplasmic_reticulum] + 0.915963 prot_standard [cytoplasm] + Uridine-5'-Diphosphate-Glucuronate [endoplasmic_reticulum] -> 5-hydroxy-fluvastatin-glucuronide [endoplasmic_reticulum] + Proton [endoplasmic_reticulum] + Uridine Diphosphate [endoplasmic_reticulum] | several | - | - | -
5OHFVSGLUitr (reversible) | 5-hydroxy-fluvastatin-glucuronide [endoplasmic_reticulum] -> 5-hydroxy-fluvastatin-glucuronide [cytoplasm] | several | - | - | -
5OHFVSGLUitr | 5-hydroxy-fluvastatin-glucuronide [cytoplasm] -> 5-hydroxy-fluvastatin-glucuronide [endoplasmic_reticulum] | several | - | - | -
Exit of 5-hydroxy-fluvastatin-glucuronide into hepatic vein for excretion in urine | 5-hydroxy-fluvastatin-glucuronide [cytoplasm] -> 5-hydroxy-fluvastatin-glucuronide [extracellular] | several | - | - | -
Exit of 5-hydroxy-fluvastatin-glucuronide into hepatic vein for excretion in urine (reversible) | 5-hydroxy-fluvastatin-glucuronide [extracellular] -> 5-hydroxy-fluvastatin-glucuronide [cytoplasm] | several | - | - | -
5OHFVSitr | 5-hydroxy-fluvastatin [endoplasmic_reticulum] -> 5-hydroxy-fluvastatin [cytoplasm] | several | - | - | -
5OHFVSitr (reversible) | 5-hydroxy-fluvastatin [cytoplasm] -> 5-hydroxy-fluvastatin [endoplasmic_reticulum] | several | - | - | -
Glucuronidation of 6-hydroxy-fluvastatin | 5-hydroxy-fluvastatin [endoplasmic_reticulum] + 0.915963 prot_standard [cytoplasm] + Uridine-5'-Diphosphate-Glucuronate [endoplasmic_reticulum] -> 6-hydroxy-fluvastatin-glucuronide [endoplasmic_reticulum] + Proton [endoplasmic_reticulum] + Uridine Diphosphate [endoplasmic_reticulum] | several | - | - | -
6OHFVSGLUitr (reversible) | 6-hydroxy-fluvastatin-glucuronide [endoplasmic_reticulum] -> 6-hydroxy-fluvastatin-glucuronide [cytoplasm] | several | - | - | -
6OHFVSGLUitr | 6-hydroxy-fluvastatin-glucuronide [cytoplasm] -> 6-hydroxy-fluvastatin-glucuronide [endoplasmic_reticulum] | several | - | - | -
Exit of 6-hydroxy-fluvastatin-glucuronide into hepatic vein for excretion in urine | 6-hydroxy-fluvastatin-glucuronide [cytoplasm] -> 6-hydroxy-fluvastatin-glucuronide [extracellular] | several | - | - | -
Exit of 6-hydroxy-fluvastatin-glucuronide into hepatic vein for excretion in urine (reversible) | 6-hydroxy-fluvastatin-glucuronide [extracellular] -> 6-hydroxy-fluvastatin-glucuronide [cytoplasm] | several | - | - | -
Efflux of 5-hydroxy-fluvastatin into bile for excretion into faeces | 5-hydroxy-fluvastatin [cytoplasm] + Adenosine Triphosphate [cytoplasm] + Water [cytoplasm] -> 5-hydroxy-fluvastatin [extracellular] + Adenosine Diphosphate [cytoplasm] + Proton [cytoplasm] + Orthophosphate [cytoplasm] | several | - | - | -
Oxidation of fluvastatin to 5-hydroxy-fluvastatin in hepatocytes | fluvastatin [endoplasmic_reticulum] + Proton [endoplasmic_reticulum] + Nicotinamide Adenine Dinucleotide Phosphate - Reduced [endoplasmic_reticulum] + Oxygen [endoplasmic_reticulum] + 0.224103 prot_Q9JMA7 [cytoplasm] -> 5-hydroxy-fluvastatin [endoplasmic_reticulum] + Water [endoplasmic_reticulum] + Nicotinamide Adenine Dinucleotide Phosphate [endoplasmic_reticulum] | several | - | Cyp3a41b | -
Oxidation of fluvastatin to 5-hydroxy-fluvastatin in hepatocytes | fluvastatin [endoplasmic_reticulum] + Proton [endoplasmic_reticulum] + Nicotinamide Adenine Dinucleotide Phosphate - Reduced [endoplasmic_reticulum] + Oxygen [endoplasmic_reticulum] + 0.127608 prot_P56655 [cytoplasm] -> 5-hydroxy-fluvastatin [endoplasmic_reticulum] + Water [endoplasmic_reticulum] + Nicotinamide Adenine Dinucleotide Phosphate [endoplasmic_reticulum] | several | - | Cyp2c38 | -
Oxidation of fluvastatin to 5-hydroxy-fluvastatin in hepatocytes | fluvastatin [endoplasmic_reticulum] + Proton [endoplasmic_reticulum] + Nicotinamide Adenine Dinucleotide Phosphate - Reduced [endoplasmic_reticulum] + Oxygen [endoplasmic_reticulum] + 0.126443 prot_Q64458 [cytoplasm] -> 5-hydroxy-fluvastatin [endoplasmic_reticulum] + Water [endoplasmic_reticulum] + Nicotinamide Adenine Dinucleotide Phosphate [endoplasmic_reticulum] | several | - | Cyp2c29 | -
Oxidation of fluvastatin to 5-hydroxy-fluvastatin in hepatocytes | fluvastatin [endoplasmic_reticulum] + Proton [endoplasmic_reticulum] + Nicotinamide Adenine Dinucleotide Phosphate - Reduced [endoplasmic_reticulum] + Oxygen [endoplasmic_reticulum] + 0.126695 prot_P56656 [cytoplasm] -> 5-hydroxy-fluvastatin [endoplasmic_reticulum] + Water [endoplasmic_reticulum] + Nicotinamide Adenine Dinucleotide Phosphate [endoplasmic_reticulum] | several | - | Cyp2c39 | -
Oxidation of fluvastatin to 5-hydroxy-fluvastatin in hepatocytes | fluvastatin [endoplasmic_reticulum] + Proton [endoplasmic_reticulum] + Nicotinamide Adenine Dinucleotide Phosphate - Reduced [endoplasmic_reticulum] + Oxygen [endoplasmic_reticulum] + 10.2836 prot_Q91W87 [cytoplasm] -> 5-hydroxy-fluvastatin [endoplasmic_reticulum] + Water [endoplasmic_reticulum] + Nicotinamide Adenine Dinucleotide Phosphate [endoplasmic_reticulum] | several | - | Cyp2d22 | -
Oxidation of fluvastatin to 5-hydroxy-fluvastatin in hepatocytes | fluvastatin [endoplasmic_reticulum] + Proton [endoplasmic_reticulum] + Nicotinamide Adenine Dinucleotide Phosphate - Reduced [endoplasmic_reticulum] + Oxygen [endoplasmic_reticulum] + 0.127567 prot_Q148B1 [cytoplasm] -> 5-hydroxy-fluvastatin [endoplasmic_reticulum] + Water [endoplasmic_reticulum] + Nicotinamide Adenine Dinucleotide Phosphate [endoplasmic_reticulum] | several | - | Cyp2c65 | -
Oxidation of fluvastatin to 5-hydroxy-fluvastatin in hepatocytes | fluvastatin [endoplasmic_reticulum] + Proton [endoplasmic_reticulum] + Nicotinamide Adenine Dinucleotide Phosphate - Reduced [endoplasmic_reticulum] + Oxygen [endoplasmic_reticulum] + 0.13059 prot_D3Z707 [cytoplasm] -> 5-hydroxy-fluvastatin [endoplasmic_reticulum] + Water [endoplasmic_reticulum] + Nicotinamide Adenine Dinucleotide Phosphate [endoplasmic_reticulum] | several | - | Cyp3a25 | -
Oxidation of fluvastatin to 5-hydroxy-fluvastatin in hepatocytes | fluvastatin [endoplasmic_reticulum] + Proton [endoplasmic_reticulum] + Nicotinamide Adenine Dinucleotide Phosphate - Reduced [endoplasmic_reticulum] + Oxygen [endoplasmic_reticulum] + 0.526455 prot_Q3UW87 [cytoplasm] -> 5-hydroxy-fluvastatin [endoplasmic_reticulum] + Water [endoplasmic_reticulum] + Nicotinamide Adenine Dinucleotide Phosphate [endoplasmic_reticulum] | several | - | Cyp3a13 | -
Oxidation of fluvastatin to 5-hydroxy-fluvastatin in hepatocytes | fluvastatin [endoplasmic_reticulum] + Proton [endoplasmic_reticulum] + Nicotinamide Adenine Dinucleotide Phosphate - Reduced [endoplasmic_reticulum] + Oxygen [endoplasmic_reticulum] + 0.357375 prot_Q2KHL4 [cytoplasm] -> 5-hydroxy-fluvastatin [endoplasmic_reticulum] + Water [endoplasmic_reticulum] + Nicotinamide Adenine Dinucleotide Phosphate [endoplasmic_reticulum] | several | - | Cyp3a16 | -
Oxidation of fluvastatin to 5-hydroxy-fluvastatin in hepatocytes | fluvastatin [endoplasmic_reticulum] + Proton [endoplasmic_reticulum] + Nicotinamide Adenine Dinucleotide Phosphate - Reduced [endoplasmic_reticulum] + Oxygen [endoplasmic_reticulum] + 3.34191 prot_Q9EQW4 [cytoplasm] -> 5-hydroxy-fluvastatin [endoplasmic_reticulum] + Water [endoplasmic_reticulum] + Nicotinamide Adenine Dinucleotide Phosphate [endoplasmic_reticulum] | several | - | Cyp3a44 | -
Oxidation of fluvastatin to 5-hydroxy-fluvastatin in hepatocytes | fluvastatin [endoplasmic_reticulum] + Proton [endoplasmic_reticulum] + Nicotinamide Adenine Dinucleotide Phosphate - Reduced [endoplasmic_reticulum] + Oxygen [endoplasmic_reticulum] + 0.304686 prot_Q3UEN8 [cytoplasm] -> 5-hydroxy-fluvastatin [endoplasmic_reticulum] + Water [endoplasmic_reticulum] + Nicotinamide Adenine Dinucleotide Phosphate [endoplasmic_reticulum] | several | - | Cyp3a11 | -
Oxidation of fluvastatin to 5-hydroxy-fluvastatin in hepatocytes | fluvastatin [endoplasmic_reticulum] + Proton [endoplasmic_reticulum] + Nicotinamide Adenine Dinucleotide Phosphate - Reduced [endoplasmic_reticulum] + Oxygen [endoplasmic_reticulum] + 0.228801 prot_A0A0G2JE14 [cytoplasm] -> 5-hydroxy-fluvastatin [endoplasmic_reticulum] + Water [endoplasmic_reticulum] + Nicotinamide Adenine Dinucleotide Phosphate [endoplasmic_reticulum] | several | - | Cyp3a59 | -
Oxidation of fluvastatin to 5-hydroxy-fluvastatin in hepatocytes | fluvastatin [endoplasmic_reticulum] + Proton [endoplasmic_reticulum] + Nicotinamide Adenine Dinucleotide Phosphate - Reduced [endoplasmic_reticulum] + Oxygen [endoplasmic_reticulum] + 1.23229 prot_D3YYZ0 [cytoplasm] -> 5-hydroxy-fluvastatin [endoplasmic_reticulum] + Water [endoplasmic_reticulum] + Nicotinamide Adenine Dinucleotide Phosphate [endoplasmic_reticulum] | several | - | Cyp3a57 | -
Oxidation of fluvastatin to 6-hydroxy-fluvastatin in hepatocytes | fluvastatin [endoplasmic_reticulum] + Proton [endoplasmic_reticulum] + Nicotinamide Adenine Dinucleotide Phosphate - Reduced [endoplasmic_reticulum] + Oxygen [endoplasmic_reticulum] + 288.067 prot_D6RJ25 [cytoplasm] -> 6-hydroxy-fluvastatin [endoplasmic_reticulum] + Water [endoplasmic_reticulum] + Nicotinamide Adenine Dinucleotide Phosphate [endoplasmic_reticulum] | several | - | Cyp2c66 | -
6OHFVSitr (reversible) | 6-hydroxy-fluvastatin [endoplasmic_reticulum] -> 6-hydroxy-fluvastatin [cytoplasm] | several | - | - | -
6OHFVSitr | 6-hydroxy-fluvastatin [cytoplasm] -> 6-hydroxy-fluvastatin [endoplasmic_reticulum] | several | - | - | -
Efflux of 6-hydroxy-fluvastatin into bile for excretion into faeces | 6-hydroxy-fluvastatin [cytoplasm] + Adenosine Triphosphate [cytoplasm] + Water [cytoplasm] -> 6-hydroxy-fluvastatin [extracellular] + Adenosine Diphosphate [cytoplasm] + Proton [cytoplasm] + Orthophosphate [cytoplasm] | several | - | - | -
Oxidation of fluvastatin to 6-hydroxy-fluvastatin in hepatocytes | fluvastatin [endoplasmic_reticulum] + Proton [endoplasmic_reticulum] + Nicotinamide Adenine Dinucleotide Phosphate - Reduced [endoplasmic_reticulum] + Oxygen [endoplasmic_reticulum] + 0.127567 prot_Q148B1 [cytoplasm] -> 6-hydroxy-fluvastatin [endoplasmic_reticulum] + Water [endoplasmic_reticulum] + Nicotinamide Adenine Dinucleotide Phosphate [endoplasmic_reticulum] | several | - | Cyp2c65 | -
Glucuronidation of fluvastatin | fluvastatin [endoplasmic_reticulum] + 0.915963 prot_standard [cytoplasm] + Uridine-5'-Diphosphate-Glucuronate [endoplasmic_reticulum] -> fluvstatin-glucuronide [endoplasmic_reticulum] + Proton [endoplasmic_reticulum] + Uridine Diphosphate [endoplasmic_reticulum] | several | - | - | -
Spontaneous conversion of glucuronide to trans-lactone-fluvastatin in hepatocytes | fluvstatin-glucuronide [endoplasmic_reticulum] + 0.915963 prot_standard [cytoplasm] -> D-Glucuronate [endoplasmic_reticulum] + trans-lactone-fluvastatin [endoplasmic_reticulum] | several | - | - | -
Hydrolysis of lactone to fluvastatin in hepatocytes | Water [endoplasmic_reticulum] + 0.915963 prot_standard [cytoplasm] + trans-lactone-fluvastatin [endoplasmic_reticulum] -> fluvastatin [endoplasmic_reticulum] | several | - | - | -
FVSitr (reversible) | fluvastatin [endoplasmic_reticulum] -> fluvastatin [cytoplasm] | several | - | - | -
FVSitx | fluvastatin [cytoplasm] -> fluvastatin [peroxisome] | several | - | - | -
Formation of deoxy-fluvastatin-dinor | Coenzyme A [peroxisome] + fluvastatin [peroxisome] + Water [peroxisome] + Nicotinamide Adenine Dinucleotide [peroxisome] + 5.60607 prot_A2A848 [cytoplasm] -> Acetyl Coenzyme A [peroxisome] + deoxy-fluvastatin-dinor [peroxisome] + Hydrogen Peroxide [peroxisome] + Proton [peroxisome] + Nicotinamide Adenine Dinucleotide - Reduced [peroxisome] | several | - | Acox1 | -
DEOXFVSitx (reversible) | deoxy-fluvastatin-dinor [peroxisome] -> deoxy-fluvastatin-dinor [cytoplasm] | several | - | - | -
DEOXFVSitx | deoxy-fluvastatin-dinor [cytoplasm] -> deoxy-fluvastatin-dinor [peroxisome] | several | - | - | -
Exit of deoxy-fluvastatin-dinor into hepatic vein for excretion in urine | deoxy-fluvastatin-dinor [cytoplasm] -> deoxy-fluvastatin-dinor [extracellular] | several | - | - | -
Exit of deoxy-fluvastatin-dinor into hepatic vein for excretion in urine (reversible) | deoxy-fluvastatin-dinor [extracellular] -> deoxy-fluvastatin-dinor [cytoplasm] | several | - | - | -
Formation of deoxy-fluvastatin-dinor | Coenzyme A [peroxisome] + fluvastatin [peroxisome] + Water [peroxisome] + Nicotinamide Adenine Dinucleotide [peroxisome] + 0.0599327 prot_Q9R0Z4 [cytoplasm] -> Acetyl Coenzyme A [peroxisome] + deoxy-fluvastatin-dinor [peroxisome] + Hydrogen Peroxide [peroxisome] + Proton [peroxisome] + Nicotinamide Adenine Dinucleotide - Reduced [peroxisome] | several | - | Ehhadh | -
Formation of deoxy-fluvastatin-dinor | Coenzyme A [peroxisome] + fluvastatin [peroxisome] + Water [peroxisome] + Nicotinamide Adenine Dinucleotide [peroxisome] + 0.112645 prot_P51660 [cytoplasm] -> Acetyl Coenzyme A [peroxisome] + deoxy-fluvastatin-dinor [peroxisome] + Hydrogen Peroxide [peroxisome] + Proton [peroxisome] + Nicotinamide Adenine Dinucleotide - Reduced [peroxisome] | several | - | Hsd17b4 | -
Formation of deoxy-fluvastatin-dinor | Coenzyme A [peroxisome] + fluvastatin [peroxisome] + Water [peroxisome] + Nicotinamide Adenine Dinucleotide [peroxisome] + 0.0135787 prot_Q8VCH0 [cytoplasm] -> Acetyl Coenzyme A [peroxisome] + deoxy-fluvastatin-dinor [peroxisome] + Hydrogen Peroxide [peroxisome] + Proton [peroxisome] + Nicotinamide Adenine Dinucleotide - Reduced [peroxisome] | several | - | Acaa1b | -
FVSitx (reversible) | fluvastatin [peroxisome] -> fluvastatin [cytoplasm] | several | - | - | -
Efflux of fluvastatin into bile for excretion into faeces | Adenosine Triphosphate [cytoplasm] + fluvastatin [cytoplasm] + Water [cytoplasm] -> Adenosine Diphosphate [cytoplasm] + fluvastatin [extracellular] + Proton [cytoplasm] + Orthophosphate [cytoplasm] | several | - | - | -
Uptake of fluvastatin by enterocytes | fluvastatin [extracellular] + Bicarbonate [cytoplasm] + 0.0292857 prot_Q8BZU3 [cytoplasm] -> fluvastatin [cytoplasm] + Bicarbonate [extracellular] | several | - | Slco2b1 | -
Efflux of fluvastatin from enterocytes into portal blood | fluvastatin [cytoplasm] -> fluvastatin [extracellular] | several | - | - | -
Threo isomer formation of fluvastatin | fluvastatin + 0.915963 prot_standard -> threo-isomer of fluvastain | cytoplasm | - | - | -